One subsystem of Lreu_py_te (Lactobacillus_reuteri_MM41A_GEM), a genome-scale metabolic model of Limosilactobacillus reuteri: 3 reactions and 4 genes.
The model file names no subsystems; reactions are grouped by the subsystem or pathway that their identifiers have in BiGG, VMH, KEGG or MetaCyc, so a group may be only a fragment of its pathway.

reaction | equation | compartment | EC | gene rule | PMID
2-oxoisovalerate dehydrogenase (acylating; 4-methyl-2-oxopentaoate) | 4-Methyl-2-oxopentanoate + CoA + NAD+ => CO2 + Isovaleryl-CoA + NADH | cytosol | 1.2.1.-, 1.2.1.25 | MBLCLPDI_00715 and MBLCLPDI_00714 and MBLCLPDI_00713 and MBLCLPDI_00716 | - Closed in the default model.
2-oxoisovalerate dehydrogenase (acylating; 3-methyl-2-oxobutanoate) | 3-Methyl-2-oxobutanoate + CoA + NAD+ => CO2 + Isobutyryl-CoA + NADH | cytosol | 1.2.1.25 | MBLCLPDI_00715 and MBLCLPDI_00714 and MBLCLPDI_00713 and MBLCLPDI_00716 | - Closed in the default model.
2-oxoisovalerate dehydrogenase (acylating; 3-methyl-2-oxopentanoate) | (S)-3-Methyl-2-oxopentanoate + CoA + NAD+ => 2-Methylbutanoyl-CoA + CO2 + NADH | cytosol | 1.2.1.-, 1.2.1.25 | MBLCLPDI_00715 and MBLCLPDI_00714 and MBLCLPDI_00713 and MBLCLPDI_00716 | - Closed in the default model.

Subsystem: Valine, leucine and isoleucine degradation